EMBL GEMs Marmoricola scoriae DSM 22127: Cofactor and Prosthetic Group Biosynthesis
Organism: Marmoricola scoriae DSM 22127
116 reactions and 98 genes.
The model file names no subsystems; reactions are grouped by the subsystem or pathway that their identifiers have in BiGG, VMH, KEGG or MetaCyc, so a group may be only a fragment of its pathway.

- 4-amino-4-deoxychorismate => 4-Aminobenzoate + H+ + Pyruvate in the cytosol. 4-aminobenzoate synthase (EC 4.1.3.38), encoded by WP_091726139.1 or WP_091726213.1.
- 4-Aminobenzoate + 6-hydroxymethyl-dihydropterin pyrophosphate => Dihydropteroate + Diphosphate in the cytosol. Dihydropteroate synthase (EC 2.5.1.15), encoded by WP_091730564.1 or WP_091733814.1.
- ATP + Dihydropteroate + L-Glutamate => ADP + 7,8-Dihydrofolate + H+ + Phosphate in the cytosol. Dihydrofolate synthase (EC 6.3.2.17), encoded by WP_091733291.1.
- 7,8-Dihydrofolate + H+ + NADPH <=> NADP+ + 5,6,7,8-Tetrahydrofolate in the cytosol. Dihydrofolate reductase (EC 1.5.1.3), encoded by WP_091724965.1.
- Glyceraldehyde 3-phosphate + H+ + Pyruvate => CO2 + 1-deoxy-D-xylulose 5-phosphate in the cytosol. 1-deoxy-D-xylulose 5-phosphate synthase (EC 2.2.1.7), encoded by WP_091727439.1.
- 1-deoxy-D-xylulose 5-phosphate + H+ + NADPH => 2-C-methyl-D-erythritol 4-phosphate + NADP+ in the cytosol. 1-deoxy-D-xylulose reductoisomerase (EC 1.1.1.267), encoded by WP_091724920.1.
- 2-C-methyl-D-erythritol 4-phosphate + CTP + H+ => 4-(cytidine 5'-diphospho)-2-C-methyl-D-erythritol + Diphosphate in the cytosol. 2-C-methyl-D-erythritol 4-phosphate cytidylyltransferase (EC 2.7.7.60), encoded by WP_091732056.1.
- 4-(cytidine 5'-diphospho)-2-C-methyl-D-erythritol + ATP => 2-phospho-4-(cytidine 5'-diphospho)-2-C-methyl-D-erythritol + ADP + H+ in the cytosol. 4-(cytidine 5'-diphospho)-2-C-methyl-D-erythritol kinase (EC 2.7.1.148), encoded by WP_091728658.1.
- 2-phospho-4-(cytidine 5'-diphospho)-2-C-methyl-D-erythritol => 2-C-methyl-D-erythritol 2,4-cyclodiphosphate + CMP in the cytosol. 2-C-methyl-D-erythritol 2,4-cyclodiphosphate synthase (EC 4.6.1.12), encoded by WP_091734127.1.
- 2-C-methyl-D-erythritol 2,4-cyclodiphosphate + NADH => 1-hydroxy-2-methyl-2-(E)-butenyl 4-diphosphate + H2O + NAD+ in the cytosol. 2C-methyl-D-erythritol 2,4 cyclodiphosphate dehydratase, encoded by WP_091724923.1.
- H+ + 1-hydroxy-2-methyl-2-(E)-butenyl 4-diphosphate + NADH => Dimethylallyl diphosphate + H2O + NAD+ in the cytosol. 1-hydroxy-2-methyl-2-(E)-butenyl 4-diphosphate reductase (dmpp) (EC 1.17.1.2), encoded by WP_091727681.1 or WP_091733725.1.
- Dimethylallyl diphosphate + Isopentenyl diphosphate => Geranyl diphosphate + Diphosphate in the cytosol. Dimethylallyltranstransferase (EC 2.5.1.1), encoded by WP_091725003.1 or WP_091728933.1.
- Geranyl diphosphate + Isopentenyl diphosphate => Farnesyl diphosphate + Diphosphate in the cytosol. Geranyltranstransferase (EC 2.5.1.10), encoded by WP_091725003.1 or WP_091728933.1 or WP_091729097.1 or WP_091733709.1.
- Farnesyl diphosphate + 5 Isopentenyl diphosphate => All-trans-Octaprenyl diphosphate + 5 Diphosphate in the cytosol. Octaprenyl pyrophosphate synthase (EC 2.5.1.90), encoded by WP_091733786.1.
- 1,4-Dihydroxy-2-naphthoate + All-trans-Octaprenyl diphosphate => 2-Demethylmenaquinone 8 + CO2 + H+ + Diphosphate in the cytosol. 1,4-dihydroxy-2-naphthoate octaprenyltransferase, encoded by WP_091729748.1.
- 2-Demethylmenaquinone 8 + S-Adenosyl-L-methionine => S-Adenosyl-L-homocysteine + H+ + Menaquinone 8 in the cytosol. S-adenosylmethione:2-demethylmenaquinone methyltransferase, encoded by WP_091726639.1 or WP_091728941.1.
- Isopentenyl diphosphate <=> Dimethylallyl diphosphate in the cytosol. Isopentenyl-diphosphate D-isomerase (EC 5.3.3.2), encoded by WP_091728931.1.
- H+ + 1-hydroxy-2-methyl-2-(E)-butenyl 4-diphosphate + NADH => H2O + Isopentenyl diphosphate + NAD+ in the cytosol. 1-hydroxy-2-methyl-2-(E)-butenyl 4-diphosphate reductase (ipdp) (EC 1.17.1.2), encoded by WP_091727681.1 or WP_091733725.1.
- L-Aspartate + H+ => Beta-Alanine + CO2 in the cytosol. Aspartate 1-decarboxylase (EC 4.1.1.15), encoded by WP_091729860.1.
- Beta-Alanine + ATP + (R)-Pantoate => AMP + H+ + (R)-Pantothenate + Diphosphate in the cytosol. Pantothenate synthase (EC 6.3.2.1), encoded by WP_091729863.1.
- ATP + (R)-Pantothenate => D-4'-Phosphopantothenate + ADP + H+ in the cytosol. Pantothenate kinase (EC 2.7.1.33), encoded by WP_091729290.1 or WP_091729858.1.
- D-4'-Phosphopantothenate + CTP + L-Cysteine => N-((R)-4-Phosphopantothenoyl)-L-cysteine + CMP + H+ + Diphosphate in the cytosol. Phosphopantothenate-cysteine ligase (EC 6.3.2.5), encoded by WP_091727246.1.
- N-((R)-4-Phosphopantothenoyl)-L-cysteine + H+ => CO2 + Pantetheine 4'-phosphate in the cytosol. Phosphopantothenoylcysteine decarboxylase (EC 4.1.1.36), encoded by WP_091727246.1.
- ATP + H+ + Pantetheine 4'-phosphate => Dephospho-CoA + Diphosphate in the cytosol. Pantetheine-phosphate adenylyltransferase (EC 2.7.7.3), encoded by WP_091733028.1.
- ATP + Dephospho-CoA => ADP + CoA + H+ in the cytosol. Dephospho-CoA kinase (EC 2.7.1.24), encoded by WP_091727669.1.
- L-Aspartate + Fumarate => H+ + Iminoaspartate + Succinate in the cytosol. L-aspartate oxidase (EC 1.5.99), encoded by WP_091730008.1.
- Dihydroxyacetone phosphate + Iminoaspartate => 2 H2O + Phosphate + Quinolinate in the cytosol. Quinolinate synthase (EC 2.5.1.72), encoded by WP_091730010.1.
- 2 H+ + 5-Phospho-alpha-D-ribose 1-diphosphate + Quinolinate => CO2 + Nicotinate D-ribonucleotide + Diphosphate in the cytosol. Nicotinate-nucleotide diphosphorylase (carboxylating) (EC 2.4.2.19), encoded by WP_091730007.1.
- ATP + Cobinamide + H+ <=> Adenosyl cobinamide + Inorganic triphosphate in the cytosol. Cobinamide adenyltransferase (EC 2.5.1.17), encoded by WP_091726815.1.
- ATP + Cob(I)alamin + H+ <=> Adenosylcobalamin + Inorganic triphosphate in the cytosol. Cob(I)alamin adenosyltransferase (EC 2.5.1.17), encoded by WP_091726815.1.
- ATP + Cobinamide + H2O => Adenosyl cobinamide + Phosphate + Diphosphate in the cytosol. Cobinamide adenyltransferase, no gene assigned.
- ATP + Cob(I)alamin + H2O => Adenosylcobalamin + Phosphate + Diphosphate in the cytosol. Cob(I)alamin adenosyltransferase (EC 2.5.1.17), no gene assigned.
- Chorismate => 4-Hydroxybenzoate + Pyruvate in the cytosol. Chorismate pyruvate lyase (EC 4.1.3.40), no gene assigned.
- GTP + H2O => Cyclic pyranopterin monophosphate + Diphosphate in the cytosol. Cyclic pyranopterin monophosphate synthase (EC 4.1.99.18), encoded by WP_091726420.1 and WP_091733682.1.
- Cyclic pyranopterin monophosphate + Cu2+ + 2 MoaD Protein with thiocarboxylate => 5 H+ + 2 MoaD Protein with carboxylate + Molybdopterin in the cytosol. Molybdopterin synthase, no gene assigned.
- ATP + H+ + MoaD Protein with carboxylate => MoaD Protein with bound AMP + Diphosphate in the cytosol. Molybdopterin synthase sulfurylase, no gene assigned.
- IscS with bound sulfur + MoaD Protein with bound AMP + NADH => AMP + IscS sulfur acceptor protein + MoaD Protein with thiocarboxylate + NAD+ in the cytosol. MoaD sulfuration (nadh, assumed), no gene assigned.
- L-Cysteine + IscS sulfur acceptor protein => L-Alanine + IscS with bound sulfur in the cytosol. ISC Cysteine desulfuration, encoded by WP_091732852.1.
- L-Alanine + Pyridoxal 5'-phosphate => Pyridoxamine 5'-phosphate + Pyruvate in the cytosol. Alanine transaminase, encoded by WP_091726056.1.
- H2O + Pyridoxamine 5'-phosphate => Phosphate + Pyridoxamine in the cytosol. Hypothetical enyme (EC 3.1.3.74), encoded by WP_091725605.1.
- ATP + Pyridoxamine => ADP + H+ + Pyridoxamine 5'-phosphate in the cytosol. Pyridoxamine kinase (EC 2.7.1.35), encoded by WP_091734134.1.
- H2O + O2 + Pyridoxamine 5'-phosphate => Hydrogen peroxide + Ammonium + Pyridoxal 5'-phosphate in the cytosol. Pyridoxamine 5'-phosphate oxidase (EC 1.4.3.5), encoded by WP_091728832.1.
- D-Alanine + Pyridoxal 5'-phosphate => Pyridoxamine 5'-phosphate + Pyruvate in the cytosol. D-alanine transaminase, encoded by WP_091726056.1.
- H2O + Pyridoxal 5'-phosphate => Phosphate + Pyridoxal in the cytosol. Pyridoxal 5-phosphate phosphatase (EC 3.1.3.74), encoded by WP_091725605.1 or WP_091730466.1 or WP_091734134.1.
- ATP + Pyridoxal => ADP + H+ + Pyridoxal 5'-phosphate in the cytosol. Pyridoxal kinase (EC 2.7.1.35), encoded by WP_091734134.1.
- ATP + H+ + Molybdopterin => Adenylated molybdopterin + Diphosphate in the cytosol. Molybdopterin adenylyltransferase (EC 2.7.7.75), encoded by WP_091728683.1.
- Molybdenum cofactor + Adenylated molybdopterin => AMP + Bis-molybdenum cofactor + Cu2+ in the cytosol. Bis-molybdenum cofactor synthase, encoded by WP_091733684.1.
- Bis-molybdenum cofactor + GTP + H+ => Bis-molybdopterin mono-guanine dinucleotide + Diphosphate in the cytosol. Bis-molybdopterin guanine dinucleotide synthase (single GDP), no gene assigned.
- Bis-molybdopterin mono-guanine dinucleotide + GTP + H+ => Bis-molybdopterin guanine dinucleotide + Diphosphate in the cytosol. Bis-molybdopterin guanine dinucleotide synthase, no gene assigned.
- 2 H+ + Molybdate + Adenylated molybdopterin => AMP + Cu2+ + H2O + Molybdenum cofactor in the cytosol. Molybdenum cofactor synthase, encoded by WP_091733684.1.
- D-Ribulose 5-phosphate => 3,4-dihydroxy-2-butanone 4-phosphate + Formate + H+ in the cytosol. 3,4-Dihydroxy-2-butanone-4-phosphate synthase (EC 4.1.99.12), no gene assigned.
- 4-(1-D-Ribitylamino)-5-aminouracil + 3,4-dihydroxy-2-butanone 4-phosphate => 6,7-Dimethyl-8-(1-D-ribityl)lumazine + 2 H2O + Phosphate in the cytosol. Riboflavin synthase (EC 2.5.1.78), encoded by WP_091727209.1 and WP_091727218.1.
- 2 6,7-Dimethyl-8-(1-D-ribityl)lumazine => 4-(1-D-Ribitylamino)-5-aminouracil + Riboflavin in the cytosol. Riboflavin synthase (EC 2.5.1.9), encoded by WP_091727209.1 and WP_091727218.1.
- ATP + Riboflavin => ADP + FMN + H+ in the cytosol. Riboflavin kinase (EC 2.7.1.26), encoded by WP_091724945.1 or WP_091726519.1.
- ATP + FMN + H+ => FAD + Diphosphate in the cytosol. FMN adenylyltransferase (EC 2.7.7.2), encoded by WP_091724945.1.
- FMN + H+ + NADH => Reduced FMN + NAD+ in the cytosol. FMN reductase (EC 1.5.1.42), encoded by WP_091730179.1 or WP_091734019.1.
- FMN + H+ + NADPH => Reduced FMN + NADP+ in the cytosol. FMN reductase (EC 1.5.1.39), encoded by WP_091728077.1 or WP_091734019.1.
- D-Erythrose 4-phosphate + H2O + NAD+ <=> 4-Phospho-D-erythronate + 2 H+ + NADH in the cytosol. Erythrose 4-phosphate dehydrogenase (EC 1.2.1.72), no gene assigned.
- 4-Phospho-D-erythronate + NAD+ <=> H+ + NADH + 2-Oxo-3-hydroxy-4-phosphobutanoate in the cytosol. Erythronate 4-phosphate (4per) dehydrogenase (EC 1.1.1.290), no gene assigned.
- L-Glutamate + 2-Oxo-3-hydroxy-4-phosphobutanoate <=> 2-Oxoglutarate + O-Phospho-4-hydroxy-L-threonine in the cytosol. O-Phospho-4-hydroxy-L-threonine:2-oxoglutarate aminotransferase (EC 2.6.1.52), encoded by WP_091728840.1.
- 2-Oxoglutarate + H+ + Thiamine diphosphate => CO2 + Succinate semialdehyde-thiamin diphosphate anion in the cytosol. 2-oxoglutarate decarboxylase (EC 4.1.1.71), encoded by WP_091729740.1.
- Isochorismate + Succinate semialdehyde-thiamin diphosphate anion => 2-Succinyl-6-hydroxy-2,4-cyclohexadiene-1-carboxylate + Pyruvate + Thiamine diphosphate in the cytosol. 2-succinyl-6-hydroxy-2,4-cyclohexadiene 1-carboxylate synthase, encoded by WP_091729740.1.
- 2-Succinyl-6-hydroxy-2,4-cyclohexadiene-1-carboxylate => H2O + O-Succinylbenzoate in the cytosol. O-succinylbenzoate-CoA synthase (EC 4.2.1.113), encoded by WP_091729743.1.
- ATP + CoA + O-Succinylbenzoate => AMP + Diphosphate + O-Succinylbenzoyl-CoA in the cytosol. O-succinylbenzoate-CoA ligase (EC 6.2.1.26), encoded by WP_091725644.1 or WP_091729745.1.
- O-Succinylbenzoyl-CoA => CoA + 1,4-Dihydroxy-2-naphthoate in the cytosol. Naphthoate synthase (EC 4.1.3.36), encoded by WP_091731335.1.
- H2O + O-Phospho-4-hydroxy-L-threonine => 4-Hydroxy-L-threonine + Phosphate in the cytosol. 4-Hydroxy-L-threonine synthase (EC 4.2.3.1), encoded by WP_091732625.1.
- 4-Hydroxy-L-threonine + ATP => ADP + H+ + O-Phospho-4-hydroxy-L-threonine in the cytosol. 4-Hydroxy-L-threonine kinase (EC 2.7.1), no gene assigned.
- ATP + GDP => AMP + H+ + Guanosine 3',5'-bis(diphosphate) in the cytosol. GDP diphosphokinase (EC 2.7.6.5), no gene assigned.
- H2O + Guanosine 3',5'-bis(diphosphate) => GDP + Diphosphate in the cytosol. Guanosine-3',5'-bis(diphosphate) 3'-diphosphatase (EC 3.1.7.2), encoded by WP_091729192.1.
- ATP + L-Cysteine + L-Glutamate => ADP + Gamma-L-Glutamyl-L-cysteine + H+ + Phosphate in the cytosol. Gamma-glutamylcysteine synthetase (EC 6.3.2.2), encoded by WP_091727560.1.
- ATP + Gamma-L-Glutamyl-L-cysteine + Glycine => ADP + Reduced glutathione + H+ + Phosphate in the cytosol. Glutathione synthetase (EC 6.3.2.3), encoded by WP_091732145.1.
- Oxidized glutathione + H+ + NADPH <=> 2 Reduced glutathione + NADP+ in the cytosol. Glutathione oxidoreductase (EC 1.8.1.7), encoded by WP_091731811.1.
- Reduced glutathione + H2O => Cys-Gly + L-Glutamate in the periplasm. Glutathione hydralase (periplasmic) (EC 3.4.19, 3.4.19.13), encoded by WP_091728436.1.
- GTP + H2O => 2-Amino-4-hydroxy-6-(erythro-1,2,3-trihydroxypropyl)dihydropteridine triphosphate + Formate + H+ in the cytosol. GTP cyclohydrolase I (EC 3.5.4.16), encoded by WP_091729911.1.
- 2-Amino-4-hydroxy-6-(erythro-1,2,3-trihydroxypropyl)dihydropteridine triphosphate + H2O => Dihydroneopterin monophosphate + H+ + Diphosphate in the cytosol. Dihydroneopterin triphosphate pyrophosphatase (EC 3.6.1.67), encoded by WP_091725320.1 or WP_091727116.1 or WP_091729503.1 or WP_091733713.1.
- Dihydroneopterin monophosphate + H2O => Dihydroneopterin + Phosphate in the cytosol. Dihydroneopterin monophosphate dephosphorylase (EC 3.6.1.-), encoded by WP_091725320.1 or WP_091725934.1.
- Dihydroneopterin <=> 6-hydroxymethyl dihydropterin + Glycolaldehyde in the cytosol. Dihydroneopterin aldolase reversible (EC 4.1.2.25), encoded by WP_091729908.1.
- 6-hydroxymethyl dihydropterin + ATP => 6-hydroxymethyl-dihydropterin pyrophosphate + AMP + H+ in the cytosol. 6-hydroxymethyl-dihydropterin pyrophosphokinase (EC 2.7.6.3), encoded by WP_091729906.1.
- GTP + 3 H2O => 2,5-Diamino-6-(ribosylamino)-4-(3H)-pyrimidinone 5'-phosphate + Formate + 2 H+ + Diphosphate in the cytosol. GTP cyclohydrolase II (25drapp) (EC 3.5.4.25), no gene assigned.
- 2,5-Diamino-6-(ribosylamino)-4-(3H)-pyrimidinone 5'-phosphate + H+ + H2O => 5-Amino-6-(5'-phosphoribosylamino)uracil + Ammonium in the cytosol. Diaminohydroxyphosphoribosylaminopryrimidine deaminase (25drapp) (EC 3.5.4.26), encoded by WP_091733503.1.
- 5-Amino-6-(5'-phosphoribosylamino)uracil + H+ + NADPH => 5-Amino-6-(5'-phosphoribitylamino)uracil + NADP+ in the cytosol. 5-amino-6-(5-phosphoribosylamino)uracil reductase (EC 1.1.1.193), encoded by WP_091730567.1.
- 5-Amino-6-(5'-phosphoribitylamino)uracil + H2O => 4-(1-D-Ribitylamino)-5-aminouracil + Phosphate in the cytosol. Pyrimidine phosphatase (EC 3.1.3.-), no gene assigned.
- ATP + GTP => AMP + Guanosine 3'-diphosphate 5'-triphosphate + H+ in the cytosol. GTP diphosphokinase (EC 2.7.6.5), encoded by WP_091731173.1 or WP_091733356.1.
- Guanosine 3'-diphosphate 5'-triphosphate + H2O => GTP + Diphosphate in the cytosol. Guanosine 3'-diphosphate 5'-triphosphate 3'-diphosphatase (EC 3.1.7.2), encoded by WP_091729192.1.
- 4-Methyl-5-(2-hydroxyethyl)-thiazole + ATP => 4-Methyl-5-(2-phosphoethyl)-thiazole + ADP + H+ in the cytosol. Hydroxyethylthiazole kinase (EC 2.7.1.50), no gene assigned.
- 2-Methyl-4-amino-5-hydroxymethylpyrimidine diphosphate + 4-Methyl-5-(2-phosphoethyl)-thiazole + H+ => Diphosphate + Thiamin monophosphate in the cytosol. Thiamine-phosphate diphosphorylase (EC 2.5.1.3), no gene assigned.
- ATP + Thiamin monophosphate => ADP + Thiamine diphosphate in the cytosol. Thiamine-phosphate kinase (EC 2.7.4.16), encoded by WP_091733015.1.
- 4-Amino-5-hydroxymethyl-2-methylpyrimidine + ATP => 4-Amino-2-methyl-5-phosphomethylpyrimidine + ADP + H+ in the cytosol. Hydroxymethylpyrimidine kinase (ATP) (EC 2.7.1.49), encoded by WP_091734134.1.
- 4-Amino-2-methyl-5-phosphomethylpyrimidine + ATP => 2-Methyl-4-amino-5-hydroxymethylpyrimidine diphosphate + ADP in the cytosol. Phosphomethylpyrimidine kinase (EC 2.7.4.7), no gene assigned.
- 2-Methyl-4-amino-5-hydroxymethylpyrimidine diphosphate + H2O => 4-Amino-2-methyl-5-phosphomethylpyrimidine + H+ + Phosphate in the cytosol. 2-Methyl-4-amino-5-hydroxymethylpyrimidine diphosphatase, encoded by WP_091730466.1.
- Chorismate <=> Isochorismate in the cytosol. Isochorismate synthase (EC 5.4.4.2), encoded by WP_091729728.1.
- 3-Methyl-2-oxobutanoate + H2O + 5,10-Methylenetetrahydrofolate => 2-Dehydropantoate + 5,6,7,8-Tetrahydrofolate in the cytosol. 3-methyl-2-oxobutanoate hydroxymethyltransferase (EC 2.1.2.11), encoded by WP_091725703.1.
- 2-Dehydropantoate + H+ + NADPH => NADP+ + (R)-Pantoate in the cytosol. 2-dehydropantoate 2-reductase (EC 1.1.1.169), encoded by WP_091732925.1.
- H2O + NAD+ => AMP + 2 H+ + NMN in the cytosol. NAD diphosphatase (EC 3.6.1.9), encoded by WP_091732305.1 or WP_091732870.1.
- H2O + NMN => H+ + Nicotinamide + Alpha-D-Ribose 5-phosphate in the cytosol. NMN nucleosidase (EC 3.2.2.14), no gene assigned.
- H2O + Nicotinamide => Nicotinate + Ammonium in the cytosol. Nicotinamidase (EC 3.5.1.19), encoded by WP_091725187.1 or WP_091726841.1 or WP_091730569.1.
- ATP + NAD+ => ADP + H+ + NADP+ in the cytosol. NAD kinase (EC 2.7.1.23), encoded by WP_091733485.1.
- ATP + N Ribosylnicotinamide C11H15N2O5 => ADP + H+ + NMN in the cytosol. Ribosylnicotinamide kinase (EC 2.7.1.22), encoded by WP_091734113.1.
- ATP + Thiamin => ADP + H+ + Thiamin monophosphate in the cytosol. Thiamine kinase (EC 2.7.1.89), no gene assigned.
- Coproporphyrinogen III + 2 H+ + O2 => 2 CO2 + 2 H2O + Protoporphyrinogen IX in the cytosol. Coproporphyrinogen oxidase (O2 required) (EC 1.3.3.3), encoded by WP_091725495.1.
- 1.5 O2 + Protoporphyrinogen IX => 3 H2O + Protoporphyrin in the cytosol. Protoporphyrinogen oxidase (aerobic) (EC 1.3.3.4), encoded by WP_091728118.1 or WP_091733346.1.
- Fe2+ + Protoporphyrin => 2 H+ + Protoheme in the cytosol. Ferrochelatase (EC 4.99.1.1), encoded by WP_091727500.1.
- L-Glutamate 1-semialdehyde <=> 5-Amino-4-oxopentanoate in the cytosol. Glutamate-1-semialdehyde aminotransferase (EC 5.4.3.8), encoded by WP_091729768.1.
- 2 5-Amino-4-oxopentanoate => H+ + 2 H2O + Porphobilinogen in the cytosol. Porphobilinogen synthase (EC 4.2.1.24), encoded by WP_091729771.1.
- H2O + 4 Porphobilinogen => Hydroxymethylbilane + 4 Ammonium in the cytosol. Hydroxymethylbilane synthase (EC 4.3.1.8), encoded by WP_091733798.1.
- Hydroxymethylbilane => H2O + Uroporphyrinogen III in the cytosol. Uroporphyrinogen-III synthase (EC 4.2.1.75), encoded by WP_091729774.1 or WP_091734150.1.
- 2 S-Adenosyl-L-methionine + Uroporphyrinogen III => 2 S-Adenosyl-L-homocysteine + Dihydrosirohydrochlorin + H+ in the cytosol. Uroporphyrinogen methyltransferase (EC 2.1.1.107), encoded by WP_091733390.1 or WP_091734150.1.
- Dihydrosirohydrochlorin + NAD+ => H+ + NADH + Sirohydrochlorin in the cytosol. Sirohydrochlorin dehydrogenase (NAD) (EC 1.3.1.76), encoded by WP_091733390.1.
- Fe2+ + Sirohydrochlorin => 3 H+ + Siroheme in the cytosol. Sirohydrochlorin ferrochelatase (EC 4.99.1.4), encoded by WP_091733390.1.
- Dihydrosirohydrochlorin + NAD+ => H+ + NADH + Sirohydrochlorin 2 in the cytosol. SHCHD3, encoded by WP_091733390.1.
- 4 H+ + Uroporphyrinogen III => 4 CO2 + Coproporphyrinogen III in the cytosol. Uroporphyrinogen decarboxylase (uroporphyrinogen III) (EC 4.1.1.37), encoded by WP_091726009.1.
- L-Glutamyl-tRNA(Glu) + H+ + NADPH => L-Glutamate 1-semialdehyde + NADP+ + TRNA (Glu) in the cytosol. Glutamyl-tRNA reductase (EC 1.2.1.70), encoded by WP_091729776.1.
- ATP + L-Glutamate + TRNA (Glu) => AMP + L-Glutamyl-tRNA(Glu) + Diphosphate in the cytosol. Glutamyl-tRNA synthetase (EC 6.1.1.24), no gene assigned.
- O2 + Pyridoxine 5'-phosphate => Hydrogen peroxide + Pyridoxal 5'-phosphate in the cytosol. Pyridoxine 5'-phosphate oxidase (EC 1.4.3.5), encoded by WP_091728832.1.
- H2O + Pyridoxine 5'-phosphate => Phosphate + Pyridoxine in the cytosol. Pyridoxine 5-phosphate phosphatase (EC 3.1.3.74), encoded by WP_091725605.1 or WP_091730466.1 or WP_091734134.1.
- ATP + Pyridoxine => ADP + H+ + Pyridoxine 5'-phosphate in the cytosol. Pyridoxine kinase (EC 2.7.1.35), encoded by WP_091734134.1.